Transport, Outer Membrane in an organism or community that the file does not name
Subsystem of MegaModel for ASV00257;seqs=100570;samples=517 from 1 members (ModelSEED/MicrobiomeNotebooks), a genome-scale metabolic model of an organism or community that the file does not name. It holds 7 reactions.
The model file names no subsystems; reactions are grouped by the subsystem or pathway that their identifiers have in BiGG, VMH, KEGG or MetaCyc, so a group may be only a fragment of its pathway.

- 4-hydroxybenzoate [extracellular space] <-> 4-hydroxybenzoate [periplasm]. 4-hydroxybenzoate diffusion extracellular to periplasm, no gene assigned.
- Adenosine [extracellular space] <-> Adenosine [periplasm]. Adenosine diffusion extracellular to periplasm, no gene assigned.
- chromate [extracellular space] <-> chromate [periplasm]. chromate diffusion extracellular to periplasm, no gene assigned.
- Deoxycytidine [extracellular space] <-> Deoxycytidine [periplasm]. Deoxycytidine diffusion extracellular to periplasm, no gene assigned.
- Deoxyuridine [extracellular space] <-> Deoxyuridine [periplasm]. Deoxyuridine diffusion extracellular to periplasm, no gene assigned.
- Inosine [extracellular space] <-> Inosine [periplasm]. Inosine diffusion extracellular to periplasm, no gene assigned.
- Uridine [extracellular space] <-> Uridine [periplasm]. Uridine diffusion extracellular to periplasm, no gene assigned.